One subsystem of Pseudomonas_SEED_model (YongNie-PKU/GSMM-models), a genome-scale metabolic model of an organism or community that the file does not name: 3 reactions and 7 genes.
The model file names no subsystems; reactions are grouped by the subsystem or pathway that their identifiers have in BiGG, VMH, KEGG or MetaCyc, so a group may be only a fragment of its pathway.

reaction | equation | compartment | EC | gene rule | PMID
trans-3-Chloro-2-propene-1-ol:NAD+ oxidoreductase | NAD + trans-3-Chloro-2-propene-1-ol <=> NADH + H+ + 3-Chloroallyl aldehyde | cytosol_0 | 1.1.1.1 | QKJ37292.1 or QKJ35032.1 or QKJ36313.1 or QKJ34031.1 or QKJ35751.1 | -
cis-3-Chloro-2-propene-1-ol:NAD+ oxidoreductase | NAD + cis-3-Chloro-2-propene-1-ol <=> NADH + H+ + cis-3-Chloroallyl aldehyde | cytosol_0 | 1.1.1.1 | QKJ35751.1 or QKJ36313.1 or QKJ37292.1 or QKJ35032.1 or QKJ34031.1 | -
dichloromethane chloride lyase adding H2O chloride hydrolysing formaldehyde forming | H2O + Dichloromethane <=> Formaldehyde + 2 H+ + 2 Cl- | cytosol_0 | 4.5.1.3 | QKJ34580.1 or QKJ38344.1 | -

Genes: QKJ37292.1, QKJ35032.1, QKJ36313.1, QKJ34031.1, QKJ35751.1, QKJ34580.1, QKJ38344.1

Subsystem: Chloroalkane and chloroalkene degradation